One subsystem of 1263040.0 (lanl/friendlyNets), a genome-scale metabolic model of Phocaeicola coprocola CAG:162: 5 reactions and 5 genes.
The model file names no subsystems; reactions are grouped by the subsystem or pathway that their identifiers have in BiGG, VMH, KEGG or MetaCyc, so a group may be only a fragment of its pathway.

reaction | equation | compartment | EC | gene rule | PMID
pyridoxine 5'-phosphate synthase | 1-deoxy-D-xylulose5-phosphate + 3-Amino-2-oxopropyl phosphate → Phosphate + Pyridoxine phosphate + 2 H2O + H+ | cytosol | 2.6.99.2 | CDA70629.1 | -
NAD-dependent threonine 4-phosphate dehydrogenase | 4-(Phosphonooxy)-threonine + NAD ⇌ 2-Amino-3-oxo-4-phosphonooxybutyrate + NADH + H+ | cytosol | 1.1.1.262 | CDA71201.1 | -
4-phospho-D-erythronate:NAD+ 2-oxidoreductase | 4-Phosphoerythronate + NAD ⇌ 2-Oxo-3-hydroxy-4-phosphobutanoate + NADH + H+ | cytosol | 1.1.1.290 | CDA73078.1 | -
O-Phospho-4-hydroxy-L-threonine:2-oxoglutarate aminotransferase | 2-Oxoglutarate + 4-(Phosphonooxy)-threonine ⇌ L-Glutamate + 2-Oxo-3-hydroxy-4-phosphobutanoate | cytosol | 2.6.1.52 | CDA71095.1 | -
O-Phospho-4-hydroxy-L-threonine phospho-lyase (adding water) | H2O + 4-(Phosphonooxy)-threonine → 4-Hydroxy-L-threonine + Phosphate | cytosol | 4.2.3.1 | CDA71222.1 | -

Subsystem: Vitamin B6 metabolism